Enterococcus faecium 504 (maitevs/proyecto_redes): Glycolysis / Gluconeogenesis
Organism: Enterococcus faecium 504
22 reactions and 45 genes.
The model file names no subsystems; reactions are grouped by the subsystem or pathway that their identifiers have in BiGG, VMH, KEGG or MetaCyc, so a group may be only a fragment of its pathway.

reaction | equation | compartment | EC | gene rule | PMID
Aldose 1-epimerase (glucose), reversible | Beta-D-glucose <-> D-glucose | cytosol | - | HMPREF1347_RS13000 or HMPREF1347_RS07520 or HMPREF1347_RS15755 or HMPREF1347_RS09415 | -
Hexokinase (D-Glucose:ATP) | ATP-energy + D-glucose -> ADP + D-Glucose 6-phosphate + Proton | cytosol | 2.7.1.1, 2.7.1.2 | HMPREF1347_RS16120 or WP_002288462.1 | -
Glucose-6-Phosphate Isomerase | D-Glucose 6-phosphate <-> D-Fructose 6-phosphate | cytosol | 5.3.1.9 | 1134805_3_1542_27_peg | -
Beta-D-Glucose 6-phosphate ketol-isomerase | Beta-D-glucose-6-Phosphate <-> D-Fructose 6-phosphate | cytosol | 5.3.1.9 | E6A31_RS08105 or HMPREF1347_RS10925 | -
Phosphofructokinase | ATP-energy + D-Fructose 6-phosphate -> ADP + D-Fructose 1,6-bisphosphate + Proton | cytosol | 2.7.1.11 | 1134805_3_966_22_peg | -
Fructose-Bisphosphate Aldolase | D-Fructose 1,6-bisphosphate <-> Dihydroxyacetone phosphate + Glyceraldehyde 3-phosphate | cytosol | 4.1.2.13 | 1134805_3_194_5_peg or 1134805_3_744_5_peg | -
Triose-Phosphate Isomerase | Dihydroxyacetone phosphate <-> Glyceraldehyde 3-phosphate | cytosol | 5.3.1.1 | 1134805_3_2240_45_peg | -
Glyceraldehyde-3-Phosphate Dehydrogenase | Glyceraldehyde 3-phosphate + Nicotinamide adenine dinucleotide + Hydrogenphosphate <-> 3-Phospho-D-glyceroyl phosphate + Proton + Nicotinamide adenine dinucleotide - reduced | cytosol | 1.2.1.12, 1.2.1.59 | 1134805_3_1688_11_peg or 1134805_3_2242_11_peg | -
Diphosphoglyceromutase | 3-Phospho-D-glyceroyl phosphate <-> 2,3-bisphosphonato-D-glycerate(5-) + Proton | cytosol | 5.4.2.4 | HMPREF1347_RS15665 | -
Phosphoglycerate Kinase | 3-Phospho-D-glycerate + ATP-energy <-> 3-Phospho-D-glyceroyl phosphate + ADP | cytosol | 2.7.2.3 | 1134805_3_2241_30_peg | -
Fructose-Bisphosphatase | D-Fructose 1,6-bisphosphate + Water -> D-Fructose 6-phosphate + Hydrogenphosphate | cytosol | 3.1.3.11 | 1134805_3_2270_9_peg | -
Glycine-cleavage complex | Dihydrolipolprotein + Nicotinamide adenine dinucleotide -> Proton + Lipoylprotein + Nicotinamide adenine dinucleotide - reduced | cytosol | 1.8.1.4 | E6A31_RS02345 or (unknown gene and HMPREF1347_RS04595) or (unknown gene and HMPREF1347_RS04595 and unknown gene) | -
Enolase | D-Glycerate 2-phosphate <-> Water + Phosphoenolpyruvate | cytosol | 4.2.1.11 | 1134805_3_2239_3_peg | -
Pyruvate Kinase | ADP + Proton + Phosphoenolpyruvate -> ATP-energy + Pyruvate | cytosol | 2.7.1.40 | 1134805_3_967_36_peg | -
ATPD-glucose 6-phosphotransferase | ATP-energy + Beta-D-glucose -> ADP + Beta-D-glucose-6-Phosphate + Proton | cytosol | - | WP_002288462.1 or HMPREF1347_RS16120 | -
Phosphoglucomutase | Beta-D-glucose 1-phosphate <-> Beta-D-glucose-6-Phosphate | cytosol | - | HMPREF1347_RS14925 or WP_002307916.1 or HMPREF1347_RS13005 or WP_002291307.1 or pgmB or HMPREF1347_RS07725 or HMPREF1347_RS09410 or HMPREF1347_RS08565 or HMPREF1347_RS08565 or HMPREF1347_RS09410 or pgmB or HMPREF1347_RS07725 or WP_002291307.1 or HMPREF1347_RS13005 or WP_002307916.1 or HMPREF1347_RS14925 | -
L-Lactate Dehydrogenase | L-lactate + Nicotinamide adenine dinucleotide <-> Proton + Nicotinamide adenine dinucleotide - reduced + Pyruvate | cytosol | 1.1.1.27 | E6A31_RS12500 or HMPREF1347_RS14500 or E6A31_RS06465 or HMPREF1347_RS11235 or E6A31_RS12500 or HMPREF1347_RS14500 or HMPREF1347_RS11235 or E6A31_RS06465 | -
Phosphoglycerate Mutase | D-Glycerate 2-phosphate <-> 3-Phospho-D-glycerate | cytosol | 5.4.2.1, 5.4.2.11, 5.4.2.12 | 1134805_3_1160_33_peg or 1134805_3_1473_33_peg or 1134805_3_849_33_peg | -
6-phospho-beta-glucosidase | Water + Salicin 6-phosphate -> 2-hydroxymethyl phenol + D-Glucose 6-phosphate | cytosol | 3.2.1.86 | WP_025478373.1 or WP_002376212.1 or WP_025478178.1 or HMPREF1347_RS13895 or HMPREF1347_RS12955 or WP_002330061.1 | -
Arbutin 6-phosphate glucohydrolase | Arbutin 6-phosphate + Water -> Beta-D-glucose-6-Phosphate + Hydroquinone | cytosol | - | WP_002376212.1 or WP_025478373.1 or WP_025478178.1 or HMPREF1347_RS13895 or WP_002330061.1 or HMPREF1347_RS12955 or WP_025478178.1 or WP_025478373.1 or WP_002376212.1 or WP_002330061.1 or HMPREF1347_RS12955 or HMPREF1347_RS13895 | -
Pyruvate dehydrogenase (dihydrolipoamide dehydrogenase) | Dihydrolipoamide + Nicotinamide adenine dinucleotide -> Proton + Lipoamide + Nicotinamide adenine dinucleotide - reduced | cytosol | - | E6A31_RS02345 or HMPREF1347_RS03785 or HMPREF1347_RS15650 | -
Alpha-D-Hexose 1-phosphate 1,6-phosphomutase | Alpha-D-hexose 1-phosphate <-> Alpha-D-hexose 6-phosphate | cytosol | - | HMPREF1347_RS07725 or pgmB or HMPREF1347_RS09410 or HMPREF1347_RS08565 or HMPREF1347_RS14925 or WP_002307916.1 or WP_002291307.1 or HMPREF1347_RS13005 | -

Genes: HMPREF1347_RS15665, HMPREF1347_RS13000, HMPREF1347_RS07520, HMPREF1347_RS15755, HMPREF1347_RS09415, E6A31_RS02345, HMPREF1347_RS04595, WP_002288462.1, HMPREF1347_RS16120, 1134805_3_2239_3_peg, 1134805_3_194_5_peg, 1134805_3_744_5_peg, 1134805_3_2270_9_peg, E6A31_RS08105, HMPREF1347_RS10925, 1134805_3_1688_11_peg, 1134805_3_2242_11_peg, 1134805_3_1542_27_peg, 1134805_3_2241_30_peg, 1134805_3_1160_33_peg, 1134805_3_1473_33_peg, 1134805_3_849_33_peg, 1134805_3_2240_45_peg, WP_025478373.1, WP_002376212.1, WP_025478178.1, HMPREF1347_RS13895, HMPREF1347_RS12955, WP_002330061.1, E6A31_RS12500, HMPREF1347_RS14500, E6A31_RS06465, HMPREF1347_RS11235, HMPREF1347_RS03785, HMPREF1347_RS15650, 1134805_3_966_22_peg, 1134805_3_967_36_peg, HMPREF1347_RS14925, WP_002307916.1, HMPREF1347_RS13005, WP_002291307.1, pgmB, HMPREF1347_RS07725, HMPREF1347_RS09410, HMPREF1347_RS08565